CoA synthesis in Bifidobacterium pseudolongum subsp. Pseudolongum DSM 20099
Subsystem of AGORA 1.03 Bifidobacterium pseudolongum subsp. Pseudolongum DSM 20099, a genome-scale metabolic model of Bifidobacterium pseudolongum subsp. Pseudolongum DSM 20099. It holds 9 reactions and 7 genes.

1. acyl-carrier protein synthase, EC 2.7.8.7
   apoprotein + CoA → acyl carrier protein + H+ + adenosine 3,5-bismonophosphate(4-)  (cytosol)
   Genes: g.239965.CDS.1110

2. Pantothenate Kinase, EC 2.7.1.33
   ATP + (R)-Pantothenate → D-4-Phosphopantothenate + ADP + H+  (cytosol)
   Genes: g.239965.CDS.415

3. Phosphopantothenate-Cysteine Ligase, EC 6.3.2, 6.3.2.5
   D-4-Phosphopantothenate + ATP + L-cysteine → N-((R)-4-Phosphopantothenoyl)-L-cysteine + AMP + H+ + Diphosphate  (cytosol)

4. Phosphopantothenoylcysteine Decarboxylase, EC 4.1.1.36
   N-((R)-4-Phosphopantothenoyl)-L-cysteine + H+ → CO2 + Pantetheine 4-phosphate  (cytosol)

5. Phosphopantetheine Adenylyltransferase (Ec 2.7.7.3)
   ATP + H+ + Pantetheine 4-phosphate → Dephospho-CoA + Diphosphate  (cytosol)
   Genes: g.239965.CDS.1532

6. Dephospho Coenzyme A Kinase, EC 2.7.1.24
   ATP + Dephospho-CoA → ADP + CoA + H+  (cytosol)
   Genes: g.239965.CDS.791

7. 2 dehydropantoate formaldehyde lyase 3 methyl 2 oxobutanoate forming
   2-Dehydropantoate ⇌ 3-methyl-2-oxobutanoate + formaldehyde  (cytosol)
   Genes: g.239965.CDS.37

8. 3-methyl-2-oxobutanoate hydroxymethyltransferase, EC 2.1.2.11
   3-methyl-2-oxobutanoate + H2O + 5,10-Methylenetetrahydrofolate → 2-Dehydropantoate + 5,6,7,8-Tetrahydrofolate  (cytosol)
   Genes: g.239965.CDS.37

9. 2 dehydropantoate 2 reductase
   2-Dehydropantoate + H+ + NADPH ⇌ NADP+ + (R)-Pantoate  (cytosol)
   Genes: g.239965.CDS.1125 or g.239965.CDS.703 or g.239965.CDS.703